Pyrimidine synthesis in Streptococcus thermophilus CNRZ1066
Subsystem of AGORA2 Streptococcus thermophilus CNRZ1066, a genome-scale metabolic model of Streptococcus thermophilus CNRZ1066, version 2.01. It holds 22 reactions and 16 genes.

1. Carbamoyl-Phosphate Synthase (Glutamine-Hydrolysing) (CBPS), EC 6.3.5.5
   2 ATP + L-glutamine + H2O + Bicarbonate -> 2 ADP + Carbamoyl phosphate + L-glutamate + 2 H+ + phosphate  (cytosol)
   Genes: 299768.6.528_4.peg or 299768.6.529_1.peg

2. aspartate carbamoyltransferase (ASPCT), EC 2.1.3.2
   L-aspartate + Carbamoyl phosphate -> N-Carbamoyl-L-aspartate + H+ + phosphate  (cytosol)
   Genes: 299768.6.527_5.peg

3. Dihydroorotase (DHORTS), EC 3.5.2.3
   (S)-dihydroorotate + H2O <-> N-Carbamoyl-L-aspartate + H+  (cytosol)
   Genes: 299768.6.1062_6.peg

4. CTP Synthase (Glutamine) (CTPS2), EC 6.3.4.2
   ATP + L-glutamine + H2O + UTP -> ADP + CTP + L-glutamate + 2 H+ + phosphate  (cytosol)
   Genes: 299768.6.143_19.peg

5. Fumarate dependent DHORD (DHORDfum), EC 1.3.98.1
   (S)-dihydroorotate + Fumarate -> Orotate + Succinate  (cytosol)
   Genes: 299768.6.1194_9.peg

6. Orotidine-5-phosphate pyrophosphate phosphoribosyltransferase (OROTPT), EC 2.4.2.10
   Orotate + 5-Phospho-alpha-D-ribose 1-diphosphate -> Orotidine 5-phosphate + Diphosphate  (cytosol)
   Genes: 299768.6.978_13.peg

7. Orotidine-5-Phosphate Decarboxylase (OMPDC), EC 4.1.1.23
   H+ + Orotidine 5-phosphate -> CO2 + UMP  (cytosol)
   Genes: 299768.6.977_14.peg

8. Uridine Kinase (ATP:Uridine) (URIK1), EC 2.7.1.213, 2.7.1.48
   ATP + Uridine -> ADP + H+ + UMP  (cytosol)
   Genes: STR_RS05960 or udk [WP_002946476.1]

9. cytidine kinase (dCTP:Cytidine) (URIK10), EC 2.7.1.48
   Cytidine + dCTP -> CMP + dCDP + H+  (cytosol)
   Genes: STR_RS05960

10. cytidine kinase (dUTP:Cytidine) (URIK11), EC 2.7.1.48
   Cytidine + dUTP -> CMP + dUDP + H+  (cytosol)
   Genes: STR_RS05960

11. cytidine kinase (dATP:Cytidine) (URIK12), EC 2.7.1.48
   Cytidine + dATP -> CMP + dADP + H+  (cytosol)
   Genes: STR_RS05960

12. cytidine kinase (dGTP:Cytidine) (URIK13), EC 2.7.1.48
   Cytidine + dGTP -> CMP + dGDP + H+  (cytosol)
   Genes: STR_RS05960

13. cytidine kinase (dTTP:Cytidine) (URIK14), EC 2.7.1.48
   Cytidine + dTTP -> CMP + dTDP + H+  (cytosol)
   Genes: STR_RS05960

14. uridine kinase (GTP:Uridine) (URIK2), EC 2.7.1.48
   GTP + Uridine -> GDP + H+ + UMP  (cytosol)
   Genes: STR_RS05960 or udk [WP_002946476.1]

15. uridine kinase (ITP:Uridine) (URIK3), EC 2.7.1.48
   ITP(3-) + Uridine -> H+ + IDP(3-) + UMP  (cytosol)
   Genes: STR_RS05960 or udk [WP_002946476.1]

16. uridine kinase (UTP:Uridine) (URIK4), EC 2.7.1.48
   Uridine + UTP -> H+ + UDP + UMP  (cytosol)
   Genes: STR_RS05960

17. uridine kinase (dCTP:Uridine) (URIK5), EC 2.7.1.48
   dCTP + Uridine -> dCDP + H+ + UMP  (cytosol)
   Genes: STR_RS05960

18. uridine kinase (dUTP:Uridine) (URIK6), EC 2.7.1.48
   dUTP + Uridine -> dUDP + H+ + UMP  (cytosol)
   Genes: STR_RS05960

19. uridine kinase (dATP:Uridine) (URIK7), EC 2.7.1.48
   dATP + Uridine -> dADP + H+ + UMP  (cytosol)
   Genes: STR_RS05960

20. uridine kinase (dGTP:Uridine) (URIK8), EC 2.7.1.48
   dGTP + Uridine -> dGDP + H+ + UMP  (cytosol)
   Genes: STR_RS05960

21. uridine kinase (dTTP:Uridine) (URIK9), EC 2.7.1.48
   dTTP + Uridine -> dTDP + H+ + UMP  (cytosol)
   Genes: STR_RS05960

22. yUMP synthetase (YUMPS), EC 4.2.1.70
   alpha-D-Ribose 5-phosphate + uracil <-> H2O + Pseudouridine 5-phosphate  (cytosol)
   Genes: (STR_RS04840 and STR_RS00745) or unknown genes and (H0506_RS01445 [WP_002949498.1] or STR_RS01475) and (STR_RS02815 or STR_RS07045))

Genes: 299768.6.527_5.peg, 299768.6.528_4.peg, 299768.6.529_1.peg, 299768.6.143_19.peg, 299768.6.1194_9.peg, 299768.6.1062_6.peg, 299768.6.977_14.peg, 299768.6.978_13.peg, STR_RS05960, udk, STR_RS04840, STR_RS00745, H0506_RS01445, STR_RS01475, STR_RS02815, STR_RS07045